Valine, leucine, and isoleucine metabolism in an organism or community that the file does not name
Subsystem of SRR9205621.asm1 (Gibbons-Lab/2021_microbiome_course_data), a genome-scale metabolic model of an organism or community that the file does not name. It holds 20 reactions and 15 genes.
The model file names no subsystems; reactions are grouped by the subsystem or pathway that their identifiers have in BiGG, VMH, KEGG or MetaCyc, so a group may be only a fragment of its pathway.

1. Dihydroxy-acid dehydratase (2,3-dihydroxy-3-methylbutanoate), EC 4.2.1.9
   (R)-2,3-Dihydroxy-3-methylbutanoate → 3-Methyl-2-oxobutanoate + H2O  (cytosol)
   Genes: k141_77_31
   Rhea 24809, 24810; KEGG R04441; MetaNetX MNXR97358

2. 2-isopropylmalate synthase, EC 2.3.3.13
   3-Methyl-2-oxobutanoate + Acetyl-CoA + H2O → 3-Carboxy-3-hydroxy-4-methylpentanoate + CoA + H+  (cytosol)
   Genes: k141_77_35 or k141_77_38
   Rhea 21524, 21525; KEGG R01213; MetaNetX MNXR100879

3. 2-isopropylmalate hydratase, EC 4.2.1.33
   2-Isopropylmaleate + H2O ⇌ 3-Carboxy-3-hydroxy-4-methylpentanoate  (cytosol)
   Genes: k141_77_36 or k141_77_37 or (k141_77_36 and k141_77_37)
   Rhea 16293, 16294; KEGG R03968; MetaNetX MNXR100826

4. Valine transaminase, EC 2.6.1.42, 2.6.1.6
   2-Oxoglutarate + L-Valine ⇌ 3-Methyl-2-oxobutanoate + L-Glutamate  (cytosol)
   Genes: k141_38_102 or k141_49_152
   Rhea 24813, 24814; KEGG R01214; MetaNetX MNXR96230

5. Valine-pyruvate aminotransferase, EC 2.6.1.66
   3-Methyl-2-oxobutanoate + L-Alanine ⇌ Pyruvate + L-Valine  (cytosol)
   Genes: k141_46_69
   Rhea 22912, 22913; KEGG R01215; MetaNetX MNXR105217

6. 2-aceto-2-hydroxybutanoate synthase, EC 2.2.1.6
   2-Oxobutanoate + H+ + Pyruvate → (S)-2-Aceto-2-hydroxybutanoate + CO2  (cytosol)
   Genes: k141_77_30
   Rhea 27654, 27655; KEGG R08648; MetaNetX MNXR95260

7. Ketol-acid reductoisomerase (2-Acetolactate), EC 1.1.1.86
   (S)-2-Aceto-2-hydroxybutanoate + H+ + NADPH ⇌ (R)-2,3-Dihydroxy-3-methylpentanoate + NADP+  (cytosol)
   Genes: k141_77_28
   Rhea 13493, 13494; MetaNetX MNXR100902

8. Dihydroxy-acid dehydratase (2,3-dihydroxy-3-methylpentanoate), EC 4.2.1.9
   (R)-2,3-Dihydroxy-3-methylpentanoate → (S)-3-Methyl-2-oxopentanoate + H2O  (cytosol)
   Genes: k141_77_31
   Rhea 27694, 27695; KEGG R05070; MetaNetX MNXR97359

9. Isoleucine transaminase, EC 2.6.1.42
   2-Oxoglutarate + L-Isoleucine ⇌ (S)-3-Methyl-2-oxopentanoate + L-Glutamate  (cytosol)
   Genes: k141_49_152
   Rhea 24801, 24802; KEGG R02199; MetaNetX MNXR96228

10. Leucine transaminase, EC 2.6.1.42, 2.6.1.6, 2.6.1.67
   2-Oxoglutarate + L-Leucine ⇌ 4-Methyl-2-oxopentanoate + L-Glutamate  (cytosol)
   Genes: k141_49_152
   Rhea 18321, 18322; KEGG R01090; MetaNetX MNXR96229

11. Acetolactate synthase, EC 2.2.1.6
   H+ + 2 Pyruvate → (S)-2-Acetolactate + CO2  (cytosol)
   Genes: k141_77_30
   Rhea 25249, 25250; KEGG R00226; MetaNetX MNXR95271

12. Ketol-acid reductoisomerase (2,3-dihydroxy-3-methylbutanoate), EC 1.1.1.383, 1.1.1.86
   (R)-2,3-Dihydroxy-3-methylbutanoate + NADP+ ⇌ (S)-2-Acetolactate + H+ + NADPH  (cytosol)
   Genes: k141_77_28
   Rhea 22068, 22069; KEGG R04439; MetaNetX MNXR97523

13. IBHH
   2 methylbutyraldehyde + NADH ⇌ H+ + Isobutanol + NAD+  (cytosol)
   Genes: k141_46_139 or k141_49_27

14. 3-isopropylmalate dehydrogenase, EC 1.1.1.85
   3-Carboxy-2-hydroxy-4-methylpentanoate + NAD+ → 3-Carboxy-4-methyl-2-oxopentanoate + H+ + NADH  (cytosol)
   Genes: k141_77_34
   Rhea 10892, 10893; KEGG R04426; MetaNetX MNXR100878

15. 2-Oxo-4-methyl-3-carboxypentanoate decarboxylation, EC 1.1.1.85
   3-Carboxy-4-methyl-2-oxopentanoate + H+ → 4-Methyl-2-oxopentanoate + CO2  (cytosol)
   Genes: k141_49_152 or k141_77_34 (can also be spontaneous)
   Rhea 25078, 25079; KEGG R01652; MetaNetX MNXR102180

16. 3-isopropylmalate dehydratase, EC 4.2.1.33
   3-Carboxy-2-hydroxy-4-methylpentanoate ⇌ 2-Isopropylmaleate + H2O  (cytosol)
   Genes: k141_77_36 or k141_77_37 or (k141_77_36 and k141_77_37)
   Rhea 10676, 10677; KEGG R04001; MetaNetX MNXR100827

17. MB2CFO
   FAD + 2-methylbutanoyl-CoA → Trans-2-Methylbut-2-enoyl-CoA + FADH2 + 4 H+  (cytosol)
   Genes: k141_38_154

18. Methylmalonate semialdehyde dehydrogenase, EC 1.2.1.27
   2-Methyl-3-oxopropanoate + CoA + NAD+ → CO2 + NADH + Propanoyl-CoA  (cytosol)
   KEGG R00922; MetaNetX MNXR101662

19. L-threonine deaminase, EC 4.3.1.19
   L-Threonine → 2-Oxobutanoate + Ammonium  (cytosol)
   Genes: k141_46_67 or k141_77_30
   Rhea 22108, 22109; KEGG R00996; MetaNetX MNXR104714

20. Isoleucine biosynthesi step i
   2-Oxobutanoate + Hydroxy ethyl Thiamin diphosphate → (S)-2-Aceto-2-hydroxybutanoate + Thiamine diphosphate  (cytosol)
   Genes: k141_77_30
   MetaNetX MNXR105294

Genes: k141_77_30, k141_77_31, k141_46_139, k141_49_27, k141_49_152, k141_77_34, k141_77_36, k141_77_37, k141_77_35, k141_77_38, k141_77_28, k141_38_154, k141_46_67, k141_38_102, k141_46_69